Pathway: Biosynthesis of nucleotide sugars - Leptospira biflexa serovar Patoc Patoc 1 (Ames)
KEGG pathway lbf01250
Organism: Leptospira biflexa serovar Patoc Patoc 1 (Ames) (Prokaryotes > Bacteria > Spirochaetota > Leptospira)
The steps and any description are KEGG's general ones. This genome's genes are matched to them by orthology.
Class: Pathway map

[GDP-D-Rha4N biosynthesis, Fru-6P => GDP-D-Rha4N (module M01006, complete in this genome)]
1) D-Fructose 6-phosphate <=> D-Mannose 6-phosphate. D-Mannose 6-phosphate <=> D-Fructose 6-phosphate (R00772, EC 5.3.1.8). Catalysed by mannose-6-phosphate isomerase: manA (LBF_2974).
2) D-Mannose 6-phosphate <=> D-Mannose 1-phosphate (R01818, EC 5.4.2.8). Catalysed by phosphomannomutase: manB-2 (LBF_2249), manB-1 (LBF_0497).
3) D-Mannose 1-phosphate => GDP-mannose. GTP + D-Mannose 1-phosphate <=> Diphosphate + GDP-mannose (R00885, EC 2.7.7.13). Catalysed by mannose-1-phosphate guanylyltransferase: manC (LBF_0462).
4) GDP-mannose => GDP-4-dehydro-6-deoxy-D-mannose. GDP-mannose <=> GDP-4-dehydro-6-deoxy-D-mannose + H2O (R00888, EC 4.2.1.47). Catalysed by GDPmannose 4,6-dehydratase: gmd (LBF_0161).
5) GDP-4-dehydro-6-deoxy-D-mannose => GDP-4-amino-4,6-dideoxy-alpha-D-mannose. GDP-4-amino-4,6-dideoxy-alpha-D-mannose + 2-Oxoglutarate <=> GDP-4-dehydro-6-deoxy-D-mannose + L-Glutamate (R10460, EC 2.6.1.102). Catalysed by perosamine synthetase: LBF_0673, LBF_1971.

[UDP-Glc biosynthesis, Glc => UDP-Glc (module M00549, complete in this genome)]
1) alpha-D-Glucose => alpha-D-Glucose 6-phosphate. ATP + alpha-D-Glucose <=> ADP + alpha-D-Glucose 6-phosphate (R01786, EC 2.7.1.2). Catalysed by glucokinase: LBF_1442.
2) alpha-D-Glucose 6-phosphate => D-Glucose 1-phosphate. D-Glucose 1-phosphate <=> alpha-D-Glucose 6-phosphate (R00959, EC 5.4.2.2). Catalysed by phosphoglucomutase: manB-2.
3) D-Glucose 1-phosphate => UDP-glucose. UTP + D-Glucose 1-phosphate <=> Diphosphate + UDP-glucose (R00289, EC 2.7.7.9). Catalysed by UTP--glucose-1-phosphate uridylyltransferase: LBF_4079.

[GDP-D-Rha biosynthesis, GDP-Man => GDP-D-Rha (module M01018, complete in this genome)]
1) GDP-mannose => GDP-4-dehydro-6-deoxy-D-mannose. Reaction R00888 (gmd), as in step 4 of module M01006.
2) GDP-4-dehydro-6-deoxy-D-mannose => GDP-6-deoxy-D-mannose. GDP-6-deoxy-D-mannose + NAD+ <=> GDP-4-dehydro-6-deoxy-D-mannose + NADH + H+ (R03397, EC 1.1.1.281). Catalysed by GDP-4-dehydro-6-deoxy-D-mannose reductase: LBF_3148. Alternatively: GDP-6-deoxy-D-mannose + NADP+ <=> GDP-4-dehydro-6-deoxy-D-mannose + NADPH + H+ (R03399, EC 1.1.1.281). Catalysed by GDP-4-dehydro-6-deoxy-D-mannose reductase: LBF_3148.

[UDP-Galf biosynthesis, UDP-Glc => UDP-Galf (module M01004, complete in this genome)]
1) UDP-glucose <=> UDP-alpha-D-galactose (R00291, EC 5.1.3.2). Catalysed by UDP-glucose 4-epimerase: LBF_0113, galE (LBF_0340).
2) UDP-alpha-D-galactose <=> UDP-alpha-D-galactofuranose (R00505, EC 5.4.99.9). Catalysed by UDP-galactopyranose mutase: glf (LBF_1946).

[UDP-MurNAc biosynthesis, Fru-6P => UDP-MurNAc (module M00995, partly present)]
1) D-Fructose 6-phosphate => D-Glucosamine 6-phosphate. L-Glutamine + D-Fructose 6-phosphate <=> L-Glutamate + D-Glucosamine 6-phosphate (R00768, EC 2.6.1.16). Catalysed by glutamine---fructose-6-phosphate transaminase (isomerizing): glmS (LBF_0498).
2) D-Glucosamine 6-phosphate => alpha-D-Glucosamine 1-phosphate. Reaction R02060. No gene is listed for this step.
3) alpha-D-Glucosamine 1-phosphate => N-Acetyl-alpha-D-glucosamine 1-phosphate. Reaction R05332. No gene is listed for this step.
4) N-Acetyl-alpha-D-glucosamine 1-phosphate => UDP-N-acetyl-alpha-D-glucosamine. UTP + N-Acetyl-alpha-D-glucosamine 1-phosphate <=> Diphosphate + UDP-N-acetyl-alpha-D-glucosamine (R00416, EC 2.7.7.23). Catalysed by UDP-N-acetylglucosamine pyrophosphorylase: glmU (LBF_0230).
5) UDP-N-acetyl-alpha-D-glucosamine => UDP-N-acetyl-3-(1-carboxyvinyl)-D-glucosamine. Phosphoenolpyruvate + UDP-N-acetyl-alpha-D-glucosamine <=> UDP-N-acetyl-3-(1-carboxyvinyl)-D-glucosamine + Orthophosphate (R00660, EC 2.5.1.7). Catalysed by UDP-N-acetylglucosamine 1-carboxyvinyltransferase: murA (LBF_0925).
6) UDP-N-acetyl-3-(1-carboxyvinyl)-D-glucosamine => UDP-N-acetylmuramate. UDP-N-acetylmuramate + NAD+ <=> UDP-N-acetyl-3-(1-carboxyvinyl)-D-glucosamine + NADH + H+ (R03191, EC 1.3.1.98). Catalysed by UDP-N-acetylmuramate dehydrogenase: murB (LBF_3253). Alternatively: UDP-N-acetylmuramate + NADP+ <=> UDP-N-acetyl-3-(1-carboxyvinyl)-D-glucosamine + NADPH + H+ (R03192, EC 1.3.1.98). Catalysed by UDP-N-acetylmuramate dehydrogenase: murB.

[ADP-LDmanHep biosynthesis, sedoheptulose-7P => ADP-LDmanHep (module M00064, partly present)]
1) Sedoheptulose 7-phosphate <=> D-glycero-beta-D-manno-Heptose 7-phosphate (R05645, EC 5.3.1.28). Catalysed by D-sedoheptulose 7-phosphate isomerase: gmhA-1 (LBF_1571).
2) D-glycero-beta-D-manno-Heptose 7-phosphate => D-glycero-beta-D-manno-Heptose 1,7-bisphosphate. ATP + D-glycero-beta-D-manno-Heptose 7-phosphate <=> ADP + D-glycero-beta-D-manno-Heptose 1,7-bisphosphate (R05646, EC 2.7.1.167). Catalysed by D-glycero-beta-D-manno-heptose-7-phosphate kinase: LBF_1593.
3) D-glycero-beta-D-manno-Heptose 1,7-bisphosphate => D-glycero-beta-D-manno-Heptose 1-phosphate. Reaction R05647. No gene is listed for this step.
4) D-glycero-beta-D-manno-Heptose 1-phosphate => ADP-D-glycero-beta-D-manno-heptose. ATP + D-glycero-beta-D-manno-Heptose 1-phosphate <=> Diphosphate + ADP-D-glycero-beta-D-manno-heptose (R05644, EC 2.7.7.70). Catalysed by D-glycero-beta-D-manno-heptose 1-phosphate adenylyltransferase: LBF_1594.
5) ADP-D-glycero-beta-D-manno-heptose <=> ADP-L-glycero-beta-D-manno-heptose (R05176, EC 5.1.3.20). Catalysed by ADP-L-glycero-D-manno-heptose 6-epimerase: LBF_1932.

[CMP-KDO biosynthesis, ribulose-5P => CMP-KDO (module M00063, partly present)]
1) D-Ribulose 5-phosphate => D-Arabinose 5-phosphate. D-Arabinose 5-phosphate <=> D-Ribulose 5-phosphate (R01530, EC 5.3.1.13). Catalysed by arabinose-5-phosphate isomerase: LBF_3295.
2) D-Arabinose 5-phosphate => 3-Deoxy-D-manno-octulosonate 8-phosphate. 3-Deoxy-D-manno-octulosonate 8-phosphate + Orthophosphate <=> Phosphoenolpyruvate + D-Arabinose 5-phosphate + H2O (R03254, EC 2.5.1.55). Catalysed by 2-dehydro-3-deoxyphosphooctonate aldolase (KDO 8-P synthase): kdsA (LBF_1596).
3) 3-Deoxy-D-manno-octulosonate 8-phosphate => 3-Deoxy-D-manno-octulosonate. Reaction R03350. No gene is listed for this step.
4) 3-Deoxy-D-manno-octulosonate => CMP-3-deoxy-D-manno-octulosonate. CTP + 3-Deoxy-D-manno-octulosonate <=> Diphosphate + CMP-3-deoxy-D-manno-octulosonate (R03351, EC 2.7.7.38). Catalysed by 3-deoxy-manno-octulosonate cytidylyltransferase (CMP-KDO synthetase): kdsB-1 (LBF_0194).

[dTDP-L-Rha biosynthesis, Glc-1P => dTDP-L-Rha (module M00793, partly present)]
1) D-Glucose 1-phosphate => dTDP-glucose. dTTP + D-Glucose 1-phosphate <=> Diphosphate + dTDP-glucose (R02328, EC 2.7.7.24). Catalysed by glucose-1-phosphate thymidylyltransferase: LBF_0499, rmlA (LBF_1987).
2) dTDP-glucose => dTDP-4-oxo-6-deoxy-D-glucose. dTDP-glucose <=> dTDP-4-oxo-6-deoxy-D-glucose + H2O (R06513, EC 4.2.1.46). Catalysed by dTDP-glucose 4,6-dehydratase: rmlB (LBF_1986).
3) dTDP-4-oxo-6-deoxy-D-glucose => dTDP-4-dehydro-beta-L-rhamnose. Reaction R06514. No gene is listed for this step.
4) dTDP-4-dehydro-beta-L-rhamnose => dTDP-L-rhamnose. Reaction R02777. No gene is listed for this step.

[UDP-Xyl/L-Ara biosynthesis, UDP-Glc => UDP-Xyl => UDP-L-Ala (module M00997, partly present)]
1) UDP-glucose => UDP-glucuronate. UDP-glucose + H2O + 2 NAD+ <=> UDP-glucuronate + 2 NADH + 2 H+ (R00286, EC 1.1.1.22). Catalysed by UDPglucose 6-dehydrogenase: ugd (LBF_0904).
2) UDP-glucuronate => UDP-D-xylose. UDP-glucuronate <=> UDP-D-xylose + CO2 (R01384, EC 4.1.1.35). Catalysed by UDP-glucuronate decarboxylase: LBF_3120.
3) UDP-D-xylose <=> UDP-L-arabinose. Reaction R01473. No gene is listed for this step.

[Further reactions]
  UDP-N-acetyl-alpha-D-glucosamine => UDP-2-acetamido-2,6-dideoxy-beta-L-arabino-hexos-4-ulose. UDP-N-acetyl-alpha-D-glucosamine <=> UDP-2-acetamido-2,6-dideoxy-beta-L-arabino-hexos-4-ulose + H2O (R09697, EC 4.2.1.115). Catalysed by UDP-N-acetylglucosamine 4,6-dehydratase: LBF_1984.
  UDP-2,4-bis(acetamido)-2,4,6-trideoxy-beta-L-altropyranose => 2,4-Bis(acetamido)-2,4,6-trideoxy-beta-L-altropyranose. UDP-2,4-bis(acetamido)-2,4,6-trideoxy-beta-L-altropyranose + H2O <=> 2,4-Bis(acetamido)-2,4,6-trideoxy-beta-L-altropyranose + UDP (R09834, EC 3.6.1.57). Catalysed by UDP-2,4-diacetamido-2,4,6-trideoxy-beta-L-altropyranose hydrolase: LBF_1979.
  CDP-3,6-dideoxy-D-glucose <=> CDP-3,6-dideoxy-D-mannose (R04266, EC 5.1.3.10). Catalysed by CDP-paratose 2-epimerase: LBF_4117.
  UDP-2-acetamido-2-deoxy-alpha-D-ribo-hex-3-uluronate => UDP-2-acetamido-3-amino-2,3-dideoxy-alpha-D-glucuronate. UDP-2-acetamido-2-deoxy-alpha-D-ribo-hex-3-uluronate + L-Glutamate <=> UDP-2-acetamido-3-amino-2,3-dideoxy-alpha-D-glucuronate + 2-Oxoglutarate (R10141, EC 2.6.1.98). Catalysed by UDP-2-acetamido-2-deoxy-ribo-hexuluronate aminotransferase: LBF_1016.
  Sedoheptulose 7-phosphate <=> D-glycero-alpha-D-manno-Heptose 7-phosphate (R09769, EC 5.3.1.28). Catalysed by D-sedoheptulose 7-phosphate isomerase: gmhA-1.
  N-Acetylmuramic acid alpha-1-phosphate => UDP-N-acetylmuramate. N-Acetylmuramic acid alpha-1-phosphate + UTP <=> UDP-N-acetylmuramate + Diphosphate (R11025, EC 2.7.7.99). Catalysed by N-acetyl-alpha-D-muramate 1-phosphate uridylyltransferase: LBF_0075.
  alpha-D-Galactose => alpha-D-Galactose 1-phosphate. ATP + alpha-D-Galactose <=> ADP + alpha-D-Galactose 1-phosphate (R01092, EC 2.7.1.6). Catalysed by galactokinase: galK (LBF_0073).
  GDP-4-dehydro-6-deoxy-D-mannose => GDP-L-fucose. GDP-L-fucose + NADP+ <=> GDP-4-dehydro-6-deoxy-D-mannose + NADPH + H+ (R05692, EC 1.1.1.271). Catalysed by GDP-L-fucose synthase: LBF_1985.
  D-Glucose 1-phosphate => ADP-glucose. ATP + D-Glucose 1-phosphate <=> Diphosphate + ADP-glucose (R00948, EC 2.7.7.27). Catalysed by glucose-1-phosphate adenylyltransferase: glgC (LBF_1867).
  alpha-D-Glucose 6-phosphate <=> D-Fructose 6-phosphate (R13199, EC 5.3.1.9). Catalysed by glucose-6-phosphate isomerase: pgi (LBF_0074).
  UDP-L-arabinose <=> UDP-L-arabinofuranose (R09009, EC 5.4.99.9). Catalysed by UDP-galactopyranose mutase: glf.

[Modules complete in this genome]
  UDP-Glc biosynthesis, Glc => UDP-Glc (M00549)
  GDP-L-Fuc biosynthesis, GDP-Man => GDP-L-Fuc (M01016)
  GDP-D-Rha4N biosynthesis, Fru-6P => GDP-D-Rha4N (M01006)
  UDP-Galf biosynthesis, UDP-Glc => UDP-Galf (M01004)
  GDP-Man biosynthesis, Fru-6P => GDP-Man (M01000)
  GDP-D-Rha biosynthesis, GDP-Man => GDP-D-Rha (M01018)
